Path2Models BMID000000141447: Tropane, piperidine and pyridine alkaloid biosynthesis
Organism: Clostridium acetobutylicum (strain ATCC 824 / DSM 792 / JCM 1419 / LMG 5710 / VKM B-1787)
5 reactions and 11 genes.
The model assigns no subsystems; reactions are grouped by the KEGG pathway of their KEGG reaction, so a group may be only a fragment of its pathway. Arrows are two-way because the pipeline did not curate directions.

reaction | equation | compartment | EC | gene rule | PMID
L-lysine carboxy-lyase (cadaverine-forming) | H(+) + L-lysinium(1+) ⇌ CO(2) + cadaverine | intracellular | 4.1.1.18 | CA_C2338 or MetaCyc_GJIH_338_MONOMER or MetaCyc_GJIH_2387_MONOMER | -
L-Phenylalanine:2-oxoglutarate aminotransferase | 2-oxoglutarate + L-phenylalanine ⇌ keto-phenylpyruvate + L-glutamate | intracellular | 2.6.1.1, 2.6.1.24, 2.6.1.42, 2.6.1.5, 2.6.1.57, 2.6.1.58, 2.6.1.60, 2.6.1.7, 2.6.1.9 | CA_C3031 or CA_C1001 or CA_C1819 or CA_C2832 or MetaCyc_GJIH_243_MONOMER or MetaCyc_GJIH_1048_MONOMER or MetaCyc_GJIH_1868_MONOMER or MetaCyc_GJIH_2911_MONOMER | -
L-phenylalanine:pyruvate aminotransferase | pyruvate + L-phenylalanine ⇌ keto-phenylpyruvate + L-alanine zwitterion | intracellular | 2.6.1.58 | CA_C1001 or CA_C1819 or CA_C2832 or CA_C3031 | -
(S)-2-Amino-6-oxohexanoate hydro-lyase (spontaneous) | H(+) + H2O + L-1-piperideine-6-carboxylate ⇌ allysine zwitterion | intracellular | 1.4.1.18 | - | -
L-Lysine:NAD+ 6-oxidoreductase (deaminating) | H2O + L-lysinium(1+) + NAD(+) ⇌ H(+) + NADH(2-) + NH4(+) + allysine zwitterion | intracellular | 1.4.1.18 | - | -